Glycine, serine, alanine and threonine metabolism in Mycolicibacterium fortuitum
Subsystem of Mycobacterium_fortuitum_subsp_fortuitum_DSM_46621 (opencobra/cobratoolbox), a genome-scale metabolic model of Mycolicibacterium fortuitum. It holds 22 reactions and 50 genes.

- O2 + H2O + ammonioacetone → Ammonium + Hydrogen peroxide + methylglyoxal in the cytosol. Aminoacetone:oxygen oxidoreductase(deaminating)(flavin-containing) (EC 1.4.3.21, 1.4.3.4, 1.4.3.6), encoded by g.25575.CDS.6062.
- ATP + L-aspartate(1-) → ADP + 4-Phospho-L-aspartate in the cytosol. aspartate kinase, irreversible, encoded by 1214102.3.peg.2259.
- NADP+ + phosphate + L-Aspartate 4-semialdehyde ⇌ H+ + NADPH + 4-Phospho-L-aspartate in the cytosol. aspartate-semialdehyde dehydrogenase (EC 1.2.1.11), encoded by 1214102.3.peg.2258.
- H2O + Choline sulfate → H+ + Choline + sulfate in the cytosol. Choline sulfate sulfohydrolase (EC 3.1.6.6), encoded by g.25575.CDS.300.
- NAD+ + Choline → NADH + H+ + betaine aldehyde in the cytosol. choline dehydrogenase (EC 1.1.1, 1.1.1.1), encoded by g.25575.CDS.3374 or (g.25575.CDS.280 or g.25575.CDS.327 or g.25575.CDS.508 or g.25575.CDS.3131 or g.25575.CDS.4726 or g.25575.CDS.938 or g.25575.CDS.74 or g.25575.CDS.5843 or g.25575.CDS.5985 or g.25575.CDS.5038 or g.25575.CDS.2424 or g.25575.CDS.2960 or g.25575.CDS.1302 or g.25575.CDS.1018 or g.25575.CDS.194 or g.25575.CDS.372 or g.25575.CDS.1100 or g.25575.CDS.5086).
- H2O + NAD+ + betaine aldehyde → NADH + 2 H+ + glycine betaine in the cytosol. betaine-aldehyde dehydrogenase (EC 1.2.1.8), encoded by g.25575.CDS.2921.
- H2O + NADP+ + betaine aldehyde → 2 H+ + NADPH + glycine betaine in the cytosol. betaine-aldehyde dehydrogenase (EC 1.2.1.8), encoded by g.25575.CDS.2921.
- NAD+ + L-homoserine ⇌ NADH + H+ + L-Aspartate 4-semialdehyde in the cytosol. homoserine dehydrogenase (NADH), encoded by 1214102.3.peg.5011.
- NADP+ + L-homoserine ⇌ H+ + NADPH + L-Aspartate 4-semialdehyde in the cytosol. homoserine dehydrogenase (NADPH) (EC 1.1.1.3), encoded by 1214102.3.peg.5011.
- ATP + L-homoserine → H+ + ADP + O-phosphonato-L-homoserine(2-) in the cytosol. homoserine kinase (EC 2.7.1.39), encoded by 1214102.3.peg.5009.
- H2O + O-phosphonato-L-homoserine(2-) → phosphate + L-threonine in the cytosol. threonine synthase (EC 4.2.3.1), encoded by 1214102.3.peg.5010.
- L-threonine ⇌ Glycine + acetaldehyde in the cytosol. Threonine Aldolase, encoded by 1214102.3.peg.28.
- H+ + Glycine + Lipoylprotein → CO2 + S-Aminomethyldihydrolipoylprotein in the cytosol. glycine-cleavage complex (EC 1.4.4.2), encoded by g.25575.CDS.2269.
- 5,6,7,8-Tetrahydrofolate + S-Aminomethyldihydrolipoylprotein → Ammonium + Dihydrolipolprotein + 5,10-Methylenetetrahydrofolate in the cytosol. glycine cleavage complex (EC 2.1.2.10), encoded by (g.25575.CDS.5949 and g.25575.CDS.2593) or (g.25575.CDS.833 or g.25575.CDS.4411).
- NAD+ + Dihydrolipolprotein → NADH + H+ + Lipoylprotein in the cytosol. glycine-cleavage complex (EC 1.8.1.4), encoded by (g.25575.CDS.1936 or g.25575.CDS.4954) or (g.25575.CDS.2593 and g.25575.CDS.2269) or (g.25575.CDS.2593 and unknown genes.
- 5,6,7,8-Tetrahydrofolate + L-serine ⇌ H2O + Glycine + 5,10-Methylenetetrahydrofolate in the cytosol. glycine hydroxymethyltransferase, reversible (EC 2.1.2.1), encoded by 1214102.3.peg.3565.
- L-threonine → Ammonium + 2-Oxobutanoate in the cytosol. L-threonine deaminase (EC 4.3.1.19), encoded by 1214102.3.peg.622 or 1214102.3.peg.860.
- NAD+ + 3-Phospho-D-glycerate ⇌ NADH + H+ + 3-phosphonatooxypyruvate(3-) in the cytosol. 3-Phospho-D-glycerateNAD+ 2-oxidoreductase, encoded by 1214102.3.peg.1693 or 1214102.3.peg.4711 or 1214102.3.peg.480 or 1214102.3.peg.4861.
- L-glutamate(1-) + 3-phosphonatooxypyruvate(3-) → 2-Oxoglutarate + O-Phospho-L-serine in the cytosol. phosphoserine transaminase (EC 2.6.1.52), encoded by 1214102.3.peg.2815.
- H2O + O-Phospho-L-serine → phosphate + L-serine in the cytosol. phosphoserine phosphatase (L-serine) (EC 3.1.3.3), encoded by 1214102.3.peg.1387 or 1214102.3.peg.1757 or 1214102.3.peg.3510 or 1214102.3.peg.472 or 1214102.3.peg.670.
- Hydrogen sulfide + L-serine → H2O + L-cysteine in the cytosol. L-Serine hydro-lyase (adding homocysteine), encoded by g.25575.CDS.5640.
- O2 + H2O + Sarcosine → formaldehyde + Glycine + Hydrogen peroxide in the cytosol. sarcosine oxidase (EC 1.5.3.1), encoded by unknown gene and g.25575.CDS.1862.